One subsystem of 2702.514 (emmamglass/bacterialvaginosis_interactions), a genome-scale metabolic model of Gardnerella vaginalis: 3 reactions and 2 genes.
The model file names no subsystems; reactions are grouped by the subsystem or pathway that their identifiers have in BiGG, VMH, KEGG or MetaCyc, so a group may be only a fragment of its pathway.
The model names genes by KEGG entries, such as gvg:HMPREF0421_20574. These are probably homologs, not this organism's own genes.

1. Acetate Kinase (Ec:2.7.2.1), EC 2.7.2.15
   Acetate + ATP <-> Acetylphosphate + ADP  (cytosol)
   Genes: gvg:HMPREF0421_20574

2. Acetyl-Coa:Phosphate Acetyltransferase, EC 2.3.1.8
   Phosphate + Acetyl-CoA <-> CoA + Acetylphosphate  (cytosol)
   Genes: gvh:HMPREF9231_0975

3. Cysteamine:oxygen oxidoreductase, EC 1.13.11.19
   Cysteamine + O2 <-> Hypotaurine + H+  (cytosol)

Genes: gvg:HMPREF0421_20574, gvh:HMPREF9231_0975

Subsystem: Taurine and hypotaurine metabolism